Thiamine metabolism - Chlamydia trachomatis D/SotonD1
KEGG pathway ctrd00730
Organism: Chlamydia trachomatis D/SotonD1 (Prokaryotes > Bacteria > Chlamydiota > Chlamydia)
Genes are placed on KEGG's reference pathway by orthology. The organism may not use every step.
Only part of this genome's gene assignments is listed here.
Class: Metabolism > Metabolism of cofactors and vitamins

## Reactions
  Thiamin diphosphate => Thiamin triphosphate. Thiamin diphosphate + ADP <=> Thiamin triphosphate + AMP (R11319, EC 2.7.4.3). Catalysed by adenylate kinase: SOTOND1_00130.
  D-Glyceraldehyde 3-phosphate + Pyruvate => 1-Deoxy-D-xylulose 5-phosphate. Pyruvate + D-Glyceraldehyde 3-phosphate <=> 1-Deoxy-D-xylulose 5-phosphate + CO2 (R05636, EC 2.2.1.7). Catalysed by 1-deoxy-D-xylulose-5-phosphate synthase: SOTOND1_00349.
  [Enzyme]-cysteine + L-Cysteine => [Enzyme]-S-sulfanylcysteine. [Enzyme]-cysteine + L-Cysteine <=> [Enzyme]-S-sulfanylcysteine + L-Alanine (R07460, EC 2.8.1.7). Catalysed by cysteine desulfurase: SOTOND1_00268, SOTOND1_00768.
